cobraModels (diCenzo-GC/S_meliloti_pSymA_swapping): Ubiquinone and other terpenoid-quinone biosynthesis
Organism: an organism or community that the file does not name
14 reactions and 13 genes.
The model file names no subsystems; reactions are grouped by the subsystem or pathway that their identifiers have in BiGG, VMH, KEGG or MetaCyc, so a group may be only a fragment of its pathway.

- 2-Oxoglutarate + L-Tyrosine <-> L-Glutamate + p-hydroxyphenylpyruvate in the cytosol. L-Tyrosine:2-oxoglutarate aminotransferase (EC 2.6.1.1, 2.6.1.5, 2.6.1.57), encoded by smc00385 or (smc00385).
- O2 + p-hydroxyphenylpyruvate -> CO2 + Homogentisate in the cytosol. 4-Hydroxyphenylpyruvate:oxygen oxidoreductase (EC 1.13.11.27), encoded by (smc03211 or Annotated_BL225C.CDS.13449) or (smc03211).
- Chorismate -> Pyruvate + 4-Hydroxybenzoate in the cytosol. chorismate pyruvate-lyase (4-hydroxybenzoate-forming) (EC 4.1.3.40), encoded by unknown gene.
- 4-Hydroxybenzoate + Farnesylfarnesylgeraniol -> PPi + 3-Octaprenyl-4-hydroxybenzoate in the cytosol. Hydroxybenzoate octaprenyltransferase (EC 2.5.1.-, 2.5.1.39), encoded by smc00988 or (smc00988).
- H+ + 3-Octaprenyl-4-hydroxybenzoate -> CO2 + 2-Octaprenylphenol in the cytosol. Octaprenyl-hydroxybenzoate decarboxylase (EC 4.1.1.-), encoded by (Annotated_BL225C.CDS.11109 or Annotated_BL225C.CDS.13239 or Annotated_BL225C.CDS.11710) or (Annotated_BL225C.CDS.13238 or Annotated_BL225C.CDS.11110 or Annotated_BL225C.CDS.11711).
- NADPH + H+ + O2 + 2-Octaprenylphenol -> NADP + H2O + 2-Octaprenyl-6-hydroxyphenol in the cytosol. rxn03394 (EC 1.14.13.-), encoded by smc01156 or (smc01156).
- S-Adenosyl-L-methionine + 2-Octaprenyl-6-hydroxyphenol -> H+ + S-Adenosyl-homocysteine + 2-Octaprenyl-6-methoxyphenol in the cytosol. 2-octaprenyl-6-hydroxyphenol methylase (EC 2.1.1.222), encoded by smc02440 or (smc02440).
- Chorismate -> Isochorismate in the cytosol. Chorismate hydroxymutase (EC 5.4.4.2, 5.4.99.6), encoded by unknown gene.
- SHCHC -> H2O + Succinylbenzoate in the cytosol. O-succinylbenzoate-CoA synthase (EC 4.2.1.113), encoded by unknown gene.
- CoA + H+ + ATP + Succinylbenzoate -> PPi + AMP + Succinylbenzoyl-CoA in the cytosol. O-Succinylbenzoate:CoA ligase (AMP-forming) (EC 6.2.1.26), encoded by unknown gene.
- S-Adenosyl-L-methionine + 2-Octaprenyl-6-methoxy-1,4-benzoquinone -> H+ + S-Adenosyl-homocysteine + 2-Octaprenyl-3-methyl-6-methoxy-1,4-benzoquinone in the cytosol. rxn03397_c0 (EC 2.1.1.201), encoded by smc01155 or (smc01155).
- NADPH + O2 + 2-Octaprenyl-3-methyl-6-methoxy-1,4-benzoquinone -> NADP + H2O + 2-Octaprenyl-3-methyl-5-hydroxy-6-methoxy-1,4-benzoquinone in the cytosol. 2-Octaprenyl-3-methyl-6-methoxy-1,4-benzoquinone ,NADPH2:oxygen (EC 1.14.13.-), encoded by unknown gene.
- S-Adenosyl-L-methionine + 2-Octaprenyl-3-methyl-5-hydroxy-6-methoxy-1,4-benzoquinone -> Ubiquinone-8 + S-Adenosyl-homocysteine in the cytosol. 3-demethylubiquinone-9 3-o-methyltransferase (EC 2.1.1.64), encoded by smc02440 or (smc02440).
- S-Adenosyl-L-methionine + Demethylphylloquinone -> H+ + S-Adenosyl-homocysteine + Vitamin K1 in the cytosol. rxn04674 (EC 2.1.1.163), encoded by smc01155 or (smc01155).

Genes: smc00385, smc03211, Annotated_BL225C.CDS.13449, Annotated_BL225C.CDS.11109, Annotated_BL225C.CDS.13239, Annotated_BL225C.CDS.11710, Annotated_BL225C.CDS.13238, Annotated_BL225C.CDS.11110, Annotated_BL225C.CDS.11711, smc01156, smc02440, smc01155, smc00988